Organism: Saccharomyces cerevisiae S288C
Source: YMDB

Proteins
Probable 1-acyl-sn-glycerol-3-phosphate acyltransferase (SLC1, YDL052C, P33333); Glycerol-3-phosphate O-acyltransferase 1 (GPT1, YBL011W, P32784); Glycerol-3-phosphate O-acyltransferase 2 (GPT2, YKR067W, P36148); Lysophospholipid acyltransferase (ALE1, YOR175C, Q08548); CDP-diacylglycerol--glycerol-3-phosphate 3-phosphatidyltransferase (PGS1, YCL004W, P25578); Phosphatidate cytidylyltransferase (CDS1, YBR029C, P38221); Cardiolipin synthase (CRD1, YDL142C, Q07560); Lipase 5 (TGL5, YOR081C, Q12043); Lipase 4 (TGL4, YKR089C, P36165); Phosphatidylglycerophosphatase GEP4, mitochondrial (GEP4, YHR100C, P38812); Taz1p (N1NWI7); Cld1p (N1P9W4); Mitochondrial distribution and morphology protein 35 (MDM35, YKL053C-A, O60200); Mitochondrial distribution and morphology protein 10 (MDM10, YAL010C, P18409); Maintenance of mitochondrial morphology protein 1 (MMM1, YLL006W, P41800); Mitochondrial distribution and morphology protein 34 (MDM34, YGL219C, P53083); Phosphatidate cytidylyltransferase, mitochondrial (TAM41, YGR046W, P53230); Protein UPS1, mitochondrial (UPS1, YLR193C, Q05776); Lysophosphatidic acid:oleoyl-CoA acyltransferase 1 (LOA1, YPR139C, Q06508); Mitochondrial distribution and morphology protein 12 (MDM12, YOL009C, Q92328)

Metabolites
Coenzyme A; Glycerol 3-phosphate; Pyrophosphate; LPA(16:0/0:0); Cytidine triphosphate; Palmityl-CoA; Dihydroxyacetone phosphate; Cytidine monophosphate; NADPH; NADP; hexadec-2-enoyl-CoA; palmitoyl-CoA; hydron; water; phosphate; PA(16:0/16:1(9Z)); CL(14:1(11Z)/14:1(11Z)/14:1(9Z)/22:0); 1-MLCL(0:0/16:0/16:0/16:0); 2-MLCL(16:0/16:0/16:0/0:0); CDP-DG(14:1(11Z)/14:1(11Z)); CDP-DG(14:1(9Z)/22:0); PA(14:1(11Z)/14:1(11Z)); PGP(16:0/16:0); PG(16:0/16:0); Glycerone phosphate

Reactions of these enzymes among the pathway's metabolites
1. PA(14:1(11Z)/14:1(11Z)) + Hydrogen Ion + Cytidine triphosphate => Pyrophosphate + CDP-DG(14:1(11Z)/14:1(11Z)); enzyme: Phosphatidate cytidylyltransferase (CDS1), Phosphatidate cytidylyltransferase, mitochondrial (TAM41)
2. CDP-DG(14:1(11Z)/14:1(11Z)) + Glycerol 3-phosphate => PGP(16:0/16:0) + Hydrogen Ion + Cytidine monophosphate; enzyme: CDP-diacylglycerol--glycerol-3-phosphate 3-phosphatidyltransferase (PGS1)
3. PGP(16:0/16:0) + water => phosphate + PG(16:0/16:0); enzyme: Phosphatidylglycerophosphatase GEP4, mitochondrial (GEP4)
4. PG(16:0/16:0) + CDP-DG(14:1(9Z)/22:0) => Cytidine monophosphate + Hydrogen Ion + CL(14:1(11Z)/14:1(11Z)/14:1(9Z)/22:0); enzyme: Cardiolipin synthase (CRD1)
5. CL(14:1(11Z)/14:1(11Z)/14:1(9Z)/22:0) => 1-MLCL(0:0/16:0/16:0/16:0); enzyme: Cld1p (N1P9W4)
6. 2-MLCL(16:0/16:0/16:0/0:0) => CL(14:1(11Z)/14:1(11Z)/14:1(9Z)/22:0); enzyme: Taz1p (N1NWI7)

Pathway: Cardiolipin Biosynthesis CL(14:1(11Z)/14:1(11Z)/14:1(9Z)/22:0) (PW009348)